D-Glutamine and D-glutamate metabolism in Pelagibacterium halotolerans (strain JCM 15775 / CGMCC 1.7692 / B2)
Subsystem of Path2Models BMID000000141594, a genome-scale metabolic model of Pelagibacterium halotolerans (strain JCM 15775 / CGMCC 1.7692 / B2). It holds 6 reactions and 15 genes.
The model assigns no subsystems; reactions are grouped by the KEGG pathway of their KEGG reaction, so a group may be only a fragment of its pathway. Arrows are two-way because the pipeline did not curate directions.

- H(+) + ADP + phosphate + UDP-N-acetylmuramoyl-L-alanyl-D-glutamate(4-) <=> UDP-N-acetylmuramoyl-L-alaninate(3-) + ATP + D-glutamate in the intracellular. UDP-N-acetylmuramoyl-L-alanine:D-glutamate ligase(ADP-forming) (EC 6.3.2.9), encoded by KKY_2208 or MetaCyc_GJXT_2203_MONOMER. KEGG R02783.
- L-glutamate <=> D-glutamate in the intracellular. glutamate racemase (EC 5.1.1.3), no gene assigned. KEGG R00260.
- H(+) + UDP-N-acetylmuramoyl-L-alaninate(3-) + ADP + phosphate <=> ATP + L-alanine zwitterion + UDP-N-acetyl-alpha-D-muramate in the intracellular. UDP-N-acetylmuramate:L-alanine ligase (ADP-forming) (EC 6.3.2.8), encoded by KKY_1999 or MetaCyc_GJXT_1994_MONOMER. KEGG R03193.
- H2O + L-glutamine zwitterion <=> NH4(+) + L-glutamate in the intracellular. L-Glutamine amidohydrolase (EC 1.4.1.13, 1.4.7.1, 3.5.1.2, 3.5.1.38, 4.3.3.6, 6.3.5.4, 6.3.5.5), encoded by KKY_1515 or MetaCyc_GJXT_2101_MONOMER or MetaCyc_GJXT_2112_MONOMER or MetaCyc_GJXT_2706_MONOMER or MetaCyc_GJXT_2707_MONOMER or MetaCyc_GJXT_2708_MONOMER. KEGG R00256.
- H2O + NAD(+) + L-glutamate <=> H(+) + NADH(2-) + NH4(+) + 2-oxoglutarate in the intracellular. L-glutamate:NAD+ oxidoreductase (deaminating) (EC 1.4.1.2, 1.4.1.3, 1.4.1.4), encoded by KKY_3250 or KKY_2128 or KKY_2711 or KKY_2713 or MetaCyc_GJXT_3243_MONOMER. KEGG R00243.
- H2O + NADP(+) + L-glutamate <=> H(+) + NH4(+) + 2-oxoglutarate + NADPH in the intracellular. L-Glutamate:NADP+ oxidoreductase (deaminating) (EC 1.4.1.13, 1.4.1.2, 1.4.1.3, 1.4.1.4), encoded by KKY_2128 or KKY_2711 or KKY_2713 or KKY_3250 or MetaCyc_GJXT_2706_MONOMER or MetaCyc_GJXT_2707_MONOMER or MetaCyc_GJXT_2708_MONOMER. KEGG R00248.